Ascorbate and aldarate metabolism in Escherichia coli MA6
Subsystem of AGORA2 Escherichia coli MA6, a genome-scale metabolic model of Escherichia coli MA6, version 2.01. It holds 8 reactions and 13 genes.

1. 2-Dehydro-3-deoxy-L-arabinonate hydro-lyase, EC 4.2.1.43
   2-Dehydro-3-deoxy-L-pentonate → 2,5-Dioxopentanoate + Water  (cytosol)
   Genes: WP_000048190.1 or BE28_RS10800 or BE28_RS10705 or WP_000169624.1

2. L-ascorbate 6-phosphate lactonase, EC 3.1.1.-
   L-ascorbate-6-phosphate + Water → 3-keto-L-gulonate-6-phosphate + proton  (cytosol)
   Genes: BE28_RS24535

3. galactarate dehydratase, EC 4.2.1.42
   D-Galactarate → 5-Dehydro-4-deoxy-D-glucarate + Water  (cytosol)
   Genes: BE28_RS05375 or (BE28_RS01975 or WP_001226597.1)

4. 5-dehydro-4-deoxyglucarate aldolase, EC 4.1.2.20
   5-Dehydro-4-deoxy-D-glucarate → 2-Hydroxy-3-oxopropanoate + Pyruvate  (cytosol)
   Genes: BE28_RS05385

5. 2-dehydro-3-deoxyglucarate aldolase (EC 4.1.2.20)
   2-Hydroxy-3-oxopropanoate + Pyruvate ⇌ 2-Dehydro-3-deoxy-D-glucarate  (cytosol)
   Genes: BE28_RS05385

6. glucarate dehydratase, EC 4.2.1.40
   D-glucarate(2-) → 5-Dehydro-4-deoxy-D-glucarate + Water  (cytosol)
   Genes: WP_000250627.1 or BE28_RS07165 or WP_000098255.1

7. D-glucarate hydro-lyase, EC 4.2.1.40
   D-glucarate(2-) → 2-Dehydro-3-deoxy-D-glucarate + Water  (cytosol)
   Genes: WP_000098255.1 or BE28_RS07165 or WP_000250627.1

8. L-Gulono-1,4-lactone lactonohydrolase
   L-gulono-1,4-lactone + Water ⇌ L-gulonate + proton  (cytosol)
   Genes: WP_000635546.1

Genes: WP_000048190.1, BE28_RS10800, BE28_RS10705, WP_000169624.1, BE28_RS05385, BE28_RS24535, BE28_RS05375, BE28_RS01975, WP_001226597.1, WP_000250627.1, BE28_RS07165, WP_000098255.1, WP_000635546.1